One subsystem of 2420313.3 (emmamglass/PATHGENN), a genome-scale metabolic model of Enterococcus sp. FDAARGOS_553: 13 reactions and 7 genes.
The model file names no subsystems; reactions are grouped by the subsystem or pathway that their identifiers have in BiGG, VMH, KEGG or MetaCyc, so a group may be only a fragment of its pathway.
Identifiers like ecas:ECBG_02380 are KEGG genes, often of other species, which seem to stand in for this genome's matching genes.

- Chloroacetic acid + H2O <-> Cl- + Glycolate + H+ in the cytosol. Chloroacetic acid halidohydrolase (EC 3.8.1.2, 3.8.1.3), encoded by ecas:ECBG_02380.
- 2,4,5-Trichloro-2,5-cyclohexadiene-1-ol + H2O <-> 2,5-Dichloro-2,5-cyclohexadiene-1,4-diol + H+ + Cl- in the cytosol. LINB2-RXN (EC 3.8.1.5), encoded by dia:Dtpsy_1592.
- 1,3,4,6-Tetrachloro-1,4-cyclohexadiene + H2O <-> H+ + Cl- + 2,4,5-Trichloro-2,5-cyclohexadiene-1-ol in the cytosol. 1,3,4,6-Tetrachloro-1,4-cyclohexadiene chlorohydrolase (EC 3.8.1.5), encoded by dia:Dtpsy_1592.
- beta-BHC + H2O <-> beta-2,3,4,5,6-Pentachlorocyclohexanol + H+ + Cl- in the cytosol. beta-hexachlorocyclohexane halidohydrolase (EC 3.8.1.5), encoded by dia:Dtpsy_1592.
- H2O + beta-2,3,4,5,6-Pentachlorocyclohexanol <-> beta-2,3,5,6-Tetrachloro-1,4-cyclohexanediol + H+ + Cl- in the cytosol. beta-2,3,4,5,6-Pentachlorocyclohexanol halidohydrolase (EC 3.8.1.5), encoded by dia:Dtpsy_1592.
- 2,6-Dichlorohydroquinone + H2O + O2 <-> 2-Chloromaleylacetate + 2 H+ + Cl- in the cytosol. 26DICHDIOX-RXN (EC 1.13.11.-), encoded by sjp:SJA_C2-04850.
- 3-Chloro-cis,cis-muconate + H+ <-> Protoanemonin + CO2 + Cl- in the cytosol. rxn03691 (EC 5.5.1.1), encoded by bge:BC1002_4686.
- Protoanemonin + H2O <-> cis-Acetylacrylate + H+ in the cytosol. Protoanemonin lactonohydrolase (EC 3.1.1.45), encoded by llu:AKJ09_01258.
- trans-4-Carboxymethylenebut-2-en-4-olide + H2O <-> Maleylacetate + H+ in the cytosol. 4-carboxymethylenebut-2-en-4-olide lactonohydrolase (EC 3.1.1.45), encoded by llu:AKJ09_01258.
- 4-Carboxymethylenebut-2-en-4-olide + H2O <-> H+ + Maleylacetate in the cytosol. 4-Carboxymethylenebut-2-en-4-olide lactonohydrolase (EC 3.1.1.45), encoded by llu:AKJ09_01258.
- 2,5-Dichloro-carboxymethylenebut-2-en-4-olide + H2O -> 2,5-Dichloro-4-oxohex-2-enedioate + H+ in the cytosol. 4-carboxymethylenebut-2-en-4-olide lactonohydrolase (EC 3.1.1.45), encoded by llu:AKJ09_01258.
- 2,3,5-Trichlorodienelactone + H2O -> 2,3,5-Trichloromaleylacetate + H+ in the cytosol. 2,3,5-trichlorodienelactone lactonohydrolase (EC 3.1.1.45), encoded by llu:AKJ09_01258.
- 4-Chlorocatechol + O2 -> 5-Chloro-2-hydroxymuconic semialdehyde + H+ in the cytosol. rxn03706 (EC 1.13.11.2), encoded by ecas:ECBG_01523 or ecas:ECBG_02114.

Genes: ecas:ECBG_02380, llu:AKJ09_01258, ecas:ECBG_01523, ecas:ECBG_02114, dia:Dtpsy_1592, sjp:SJA_C2-04850, bge:BC1002_4686

Subsystem: Chlorocyclohexane and chlorobenzene degradation